Citric Acid Cycle in an organism or community that the file does not name
Subsystem of W295_S160.asm1 (Gibbons-Lab/2023_cdiff_venturelli), a genome-scale metabolic model of an organism or community that the file does not name. It holds 7 reactions and 9 genes.
The model file names no subsystems; reactions are grouped by the subsystem or pathway that their identifiers have in BiGG, VMH, KEGG or MetaCyc, so a group may be only a fragment of its pathway.

- Citrate <=> Cis-Aconitate + H2O in the cytosol. Aconitase (half-reaction A, Citrate hydro-lyase) (EC 4.2.1.3), encoded by W295_S160_k141_8_645.
- Cis-Aconitate + H2O <=> Isocitrate in the cytosol. Aconitase (half-reaction B, Isocitrate hydro-lyase) (EC 4.2.1.3), encoded by W295_S160_k141_8_645.
- Isocitrate + Nicotinamide adenine dinucleotide phosphate <=> 2-Oxoglutarate + CO2 + Nicotinamide adenine dinucleotide phosphate - reduced in the cytosol. Isocitrate dehydrogenase (NADP) (EC 1.1.1.42), encoded by W295_S160_k141_8_646.
- 2-Oxoglutarate + Coenzyme A + Nicotinamide adenine dinucleotide => CO2 + Nicotinamide adenine dinucleotide - reduced + Succinyl-CoA in the cytosol. 2-Oxogluterate dehydrogenase (EC 1.2.1.52, 1.2.4.2, 1.8.1.4, 2.3.1.61), encoded by W295_S160_k141_131_9 and W295_S160_k141_8_534.
- ATP + Coenzyme A + Succinate <=> ADP + Phosphate + Succinyl-CoA in the cytosol. Succinyl-CoA synthetase (ADP-forming) (EC 6.2.1.5), encoded by W295_S160_k141_8_389.
- Fumarate + H2O <=> L-Malate in the cytosol. Fumarase (EC 4.2.1.2), encoded by W295_S160_k141_126_31 and W295_S160_k141_126_32.
- L-Malate + Nicotinamide adenine dinucleotide <=> H+ + Nicotinamide adenine dinucleotide - reduced + Oxaloacetate in the cytosol. Malate dehydrogenase (EC 1.1.1.299, 1.1.1.37), encoded by W295_S160_k141_103_44 or W295_S160_k141_120_88.